Pathway: Biosynthesis of cofactors - Camelus ferus (Wild Bactrian camel)
KEGG pathway cfr01240
Organism: Camelus ferus (Wild Bactrian camel) (Eukaryotes > Animals > Mammals > Artiodactyla)
Projected from a reference pathway through KEGG orthologs, so not all of it need apply to this organism.
Class: Pathway map

## Heme biosynthesis, animals and fungi, glycine => heme (module M00868, complete in this genome)
1. Glycine => 5-Aminolevulinate. Succinyl-CoA + Glycine <=> 5-Aminolevulinate + CoA + CO2 (R00830, EC 2.3.1.37). Catalysed by 5-aminolevulinate synthase: ALAS2 (102505426), ALAS1 (102513811).
2. 5-Aminolevulinate => Porphobilinogen. 2 5-Aminolevulinate <=> Porphobilinogen + 2 H2O (R00036, EC 4.2.1.24). Catalysed by porphobilinogen synthase: ALAD (102515330).
3. Porphobilinogen => Hydroxymethylbilane. 4 Porphobilinogen + H2O <=> Hydroxymethylbilane + 4 Ammonia (R00084, EC 2.5.1.61). Catalysed by hydroxymethylbilane synthase: HMBS (102512649).
4. Hydroxymethylbilane => Uroporphyrinogen III. Hydroxymethylbilane <=> Uroporphyrinogen III + H2O (R03165, EC 4.2.1.75). Catalysed by uroporphyrinogen-III synthase: UROS (102520210).
5. Uroporphyrinogen III => Coproporphyrinogen III. Uroporphyrinogen III <=> Coproporphyrinogen III + 4 CO2 (R03197, EC 4.1.1.37). Catalysed by uroporphyrinogen decarboxylase: UROD (102511689).
6. Coproporphyrinogen III => Protoporphyrinogen IX. Coproporphyrinogen III + Oxygen <=> Protoporphyrinogen IX + 2 CO2 + 2 H2O (R03220, EC 1.3.3.3). Catalysed by coproporphyrinogen III oxidase: CPOX (102516527).
7. Protoporphyrinogen IX => Protoporphyrin. Protoporphyrinogen IX + 3 Oxygen <=> Protoporphyrin + 3 Hydrogen peroxide (R03222, EC 1.3.3.4). Catalysed by protoporphyrinogen/coproporphyrinogen III oxidase: PPOX (102523775).
8. Protoporphyrin => Heme. Protoporphyrin + Fe2+ <=> Heme + 2 H+ (R00310, EC 4.98.1.1). Catalysed by protoporphyrin/coproporphyrin ferrochelatase: FECH (102512920).

## NAD biosynthesis, tryptophan => quinolinate => NAD (module M00912, complete in this genome)
1. L-Tryptophan => L-Formylkynurenine. L-Tryptophan + Oxygen <=> L-Formylkynurenine (R00678, EC 1.13.11.11, 1.13.11.52). Catalysed by tryptophan 2,3-dioxygenase: TDO2 (102508733); indoleamine 2,3-dioxygenase: IDO2 (102518520), IDO1 (106729416).
2. L-Formylkynurenine => L-Kynurenine. L-Formylkynurenine + H2O <=> Formate + L-Kynurenine (R01959, EC 3.5.1.9). Catalysed by arylformamidase: AFMID (102511521).
3. L-Kynurenine => 3-Hydroxy-L-kynurenine. L-Kynurenine + Oxygen + NADPH + H+ <=> 3-Hydroxy-L-kynurenine + NADP+ + H2O (R01960, EC 1.14.13.9). Catalysed by kynurenine 3-monooxygenase: KMO (102513355).
4. 3-Hydroxy-L-kynurenine => 3-Hydroxyanthranilate. 3-Hydroxy-L-kynurenine + H2O <=> 3-Hydroxyanthranilate + L-Alanine (R02668, EC 3.7.1.3). Catalysed by kynureninase: KYNU (102510329).
5. 3-Hydroxyanthranilate => 2-Amino-3-carboxymuconate semialdehyde. 3-Hydroxyanthranilate + Oxygen <=> 2-Amino-3-carboxymuconate semialdehyde (R02665, EC 1.13.11.6). Catalysed by 3-hydroxyanthranilate 3,4-dioxygenase: HAAO (102506534).
6. 2-Amino-3-carboxymuconate semialdehyde => Quinolinate. Quinolinate + H2O <=> 2-Amino-3-carboxymuconate semialdehyde (R04293). Non-enzymatic.
7. Quinolinate => Nicotinate D-ribonucleotide. Nicotinate D-ribonucleotide + Diphosphate + CO2 <=> Quinolinate + 5-Phospho-alpha-D-ribose 1-diphosphate (R03348, EC 2.4.2.19). Catalysed by nicotinate-nucleotide pyrophosphorylase (carboxylating): QPRT (102521151).
8. Nicotinate D-ribonucleotide => Deamino-NAD+. ATP + Nicotinate D-ribonucleotide <=> Diphosphate + Deamino-NAD+ (R03005, EC 2.7.7.1, 2.7.7.18). Catalysed by nicotinamide mononucleotide adenylyltransferase: NMNAT2 (102508829), NMNAT1 (102517678), NMNAT3 (102518878).
9. Deamino-NAD+ => NAD+. ATP + Deamino-NAD+ + L-Glutamine + H2O <=> AMP + Diphosphate + NAD+ + L-Glutamate (R00257, EC 6.3.5.1). Catalysed by NAD+ synthase (glutamine-hydrolysing): NADSYN1 (102507487).

## Ubiquinone biosynthesis, eukaryotes, 4-hydroxybenzoate + polyprenyl-PP => ubiquinone (module M00128, complete in this genome)
1. 4-Hydroxybenzoate + all-trans-Polyprenyl diphosphate => 4-Hydroxy-3-polyprenylbenzoate. all-trans-Polyprenyl diphosphate + 4-Hydroxybenzoate <=> 4-Hydroxy-3-polyprenylbenzoate + Diphosphate (R05000, EC 2.5.1.39). Catalysed by 4-hydroxybenzoate polyprenyltransferase: COQ2 (102516814).
2. 4-Hydroxy-3-polyprenylbenzoate => 3,4-Dihydroxy-5-polyprenylbenzoate. 4-Hydroxy-3-polyprenylbenzoate + 2 Reduced [2Fe-2S] ferredoxin + Oxygen + 2 H+ <=> 3,4-Dihydroxy-5-polyprenylbenzoate + 2 Oxidized [2Fe-2S] ferredoxin + H2O (R08770, EC 1.14.15.45). Catalysed by 4-hydroxy-3-polyprenylbenzoate 5-hydroxylase / 2-methoxy-6-polyprenylphenol 4-hydroxylase: COQ6 (102524533).
3. 3,4-Dihydroxy-5-polyprenylbenzoate => 3-Methoxy-4-hydroxy-5-polyprenylbenzoate. 3,4-Dihydroxy-5-polyprenylbenzoate + S-Adenosyl-L-methionine <=> 3-Methoxy-4-hydroxy-5-polyprenylbenzoate + S-Adenosyl-L-homocysteine (R08771, EC 2.1.1.114). Catalysed by polyprenyldihydroxybenzoate methyltransferase / 3-demethylubiquinol 3-O-methyltransferase: COQ3 (102506087).
4. 3-Methoxy-4-hydroxy-5-polyprenylbenzoate => 2-Polyprenyl-6-methoxyphenol. 3-Methoxy-4-hydroxy-5-polyprenylbenzoate <=> 2-Polyprenyl-6-methoxyphenol + CO2 (R08772, EC 4.1.1.130). Catalysed by 4-hydroxy-3-methoxy-5-polyprenylbenzoate decarboxylase: COQ4 (102510214).
5. 2-Polyprenyl-6-methoxyphenol => 2-Methoxy-6-all-trans-polyprenyl-1,4-benzoquinol. 2-Polyprenyl-6-methoxyphenol + 2 Reduced [2Fe-2S] ferredoxin + Oxygen + 2 H+ <=> 2-Methoxy-6-all-trans-polyprenyl-1,4-benzoquinol + 2 Oxidized [2Fe-2S] ferredoxin + H2O (R13426, EC 1.14.15.46). Catalysed by 4-hydroxy-3-polyprenylbenzoate 5-hydroxylase / 2-methoxy-6-polyprenylphenol 4-hydroxylase: COQ6.
6. 2-Methoxy-6-all-trans-polyprenyl-1,4-benzoquinol => 5-Methoxy-2-methyl-3-(all-trans-polyprenyl)benzene-1,4-diol. S-Adenosyl-L-methionine + 2-Methoxy-6-all-trans-polyprenyl-1,4-benzoquinol <=> S-Adenosyl-L-homocysteine + 5-Methoxy-2-methyl-3-(all-trans-polyprenyl)benzene-1,4-diol (R09737, EC 2.1.1.201). Catalysed by 2-methoxy-6-polyprenyl-1,4-benzoquinol methylase: COQ5 (102516163).
7. 5-Methoxy-2-methyl-3-(all-trans-polyprenyl)benzene-1,4-diol => 2-Polyprenyl-3-methyl-6-methoxy-1,4-benzoquinone. Reaction R13456. No gene is listed for this step.
8. 2-Polyprenyl-3-methyl-6-methoxy-1,4-benzoquinone => 2-Polyprenyl-3-methyl-5-hydroxy-6-methoxy-1,4-benzoquinone. 2-Polyprenyl-3-methyl-6-methoxy-1,4-benzoquinone + NADH + Oxygen <=> 2-Polyprenyl-3-methyl-5-hydroxy-6-methoxy-1,4-benzoquinone + NAD+ + H2O (R13408, EC 1.14.13.253). Catalysed by 3-demethoxyubiquinone 3-hydroxylase (NADH): COQ7 (102522271).
9. 2-Polyprenyl-3-methyl-5-hydroxy-6-methoxy-1,4-benzoquinone => Ubiquinone. 2-Polyprenyl-3-methyl-5-hydroxy-6-methoxy-1,4-benzoquinone + S-Adenosyl-L-methionine <=> Ubiquinone + S-Adenosyl-L-homocysteine (R08781, EC 2.1.1.64). Catalysed by polyprenyldihydroxybenzoate methyltransferase / 3-demethylubiquinol 3-O-methyltransferase: COQ3.

## Ascorbate biosynthesis, animals, glucose-1P => ascorbate (module M00129, complete in this genome)
1. D-Glucose 1-phosphate => UDP-glucose. UTP + D-Glucose 1-phosphate <=> Diphosphate + UDP-glucose (R00289, EC 2.7.7.9). Catalysed by UTP--glucose-1-phosphate uridylyltransferase: UGP2 (102509727).
2. UDP-glucose => UDP-glucuronate. UDP-glucose + H2O + 2 NAD+ <=> UDP-glucuronate + 2 NADH + 2 H+ (R00286, EC 1.1.1.22). Catalysed by UDPglucose 6-dehydrogenase: UGDH (102516724).
3. UDP-glucuronate => beta-D-Glucuronoside. UDP-glucuronate + ROH <=> UDP + beta-D-Glucuronoside (R01383, EC 2.4.1.17). Catalysed by glucuronosyltransferase: 102511510, 102513151, 102519254, 102519496, 102522204, 102523029, 102523709.
4. beta-D-Glucuronoside => D-Glucuronate. H2O + beta-D-Glucuronoside <=> D-Glucuronate + Alcohol (R01478, EC 3.2.1.31). Catalysed by beta-glucuronidase: GUSB (102506223).
5. D-Glucuronate => L-Gulonate. L-Gulonate + NADP+ <=> D-Glucuronate + NADPH + H+ (R01481, EC 1.1.1.2). Catalysed by alcohol dehydrogenase (NADP+): AKR1A1 (102508336).
6. L-Gulonate => L-Gulono-1,4-lactone. L-Gulono-1,4-lactone + H2O <=> L-Gulonate (R02933, EC 3.1.1.17). Catalysed by gluconolactonase: RGN (102507973).
7. L-Gulono-1,4-lactone => Ascorbate. L-Gulono-1,4-lactone + Oxygen <=> L-xylo-Hexulonolactone + Hydrogen peroxide (R03184, EC 1.1.3.8). Catalysed by L-gulonolactone oxidase: 102517517. Then: Ascorbate <=> L-xylo-Hexulonolactone (R00647). Non-enzymatic. Alternatively: L-Gulono-1,4-lactone + Oxygen <=> Ascorbate + Hydrogen peroxide (R10053, EC 1.1.3.8). Catalysed by L-gulonolactone oxidase: 102517517.

## Adenine ribonucleotide biosynthesis, IMP => ADP,ATP (module M00049, complete in this genome)
1. IMP => N6-(1,2-Dicarboxyethyl)-AMP. GTP + IMP + L-Aspartate <=> GDP + Orthophosphate + N6-(1,2-Dicarboxyethyl)-AMP (R01135, EC 6.3.4.4). Catalysed by adenylosuccinate synthase: ADSS1 (102512547), ADSS2 (102513739).
2. N6-(1,2-Dicarboxyethyl)-AMP => AMP. N6-(1,2-Dicarboxyethyl)-AMP <=> Fumarate + AMP (R01083, EC 4.3.2.2). Catalysed by adenylosuccinate lyase: ADSL (102518310).
3. AMP => ADP. ATP + AMP <=> 2 ADP (R00127, EC 2.7.4.3). Catalysed by adenylate kinase: AK4 (102503905), AK5 (102504345), AK8 (102505715), AK1 (102506473), AK2 (102511429), AK7 (102524015), 106728765; adenylate kinase: AK6 (102523328); adenylate/nucleoside-diphosphate kinase: AK9 (102519654). Alternatively: Nucleoside triphosphate + AMP <=> NDP + ADP (R00333, EC 2.7.4.10). Catalysed by nucleoside-triphosphate--adenylate kinase: AK3 (102519747).
4. ADP => ATP. ATP + NDP <=> ADP + Nucleoside triphosphate (R00331, EC 2.7.4.6). Catalysed by nucleoside-diphosphate kinase: NME7 (102505468), 102513548, NME6 (102514216), NME2 (116656637), NME3 (116657528); adenylate/nucleoside-diphosphate kinase: AK9.

## Pyrimidine ribonucleotide biosynthesis, UMP => UDP/UTP,CDP/CTP (module M00052, complete in this genome)
1. UMP <=> UDP. ATP + UMP <=> ADP + UDP (R00158, EC 2.7.4.14). Catalysed by UMP-CMP kinase: CMPK1 (102523636); UMP-CMP kinase 2, mitochondrial: CMPK2 (102514270).
2. UDP <=> UTP. ATP + UDP <=> ADP + UTP (R00156, EC 2.7.4.6). Catalysed by nucleoside-diphosphate kinase: NME7, 102513548, NME6, NME2, NME3; adenylate/nucleoside-diphosphate kinase: AK9.
3. UTP => CTP. ATP + UTP + Ammonia <=> ADP + Orthophosphate + CTP (R00571, EC 6.3.4.2). Catalysed by CTP synthase: CTPS1 (102521351). Alternatively: ATP + UTP + L-Glutamine + H2O <=> ADP + Orthophosphate + CTP + L-Glutamate (R00573, EC 6.3.4.2). Catalysed by CTP synthase: CTPS1.
4. CTP <=> CDP. ATP + CDP <=> ADP + CTP (R00570, EC 2.7.4.6). Catalysed by nucleoside-diphosphate kinase: NME7, 102513548, NME6, NME2, NME3; adenylate/nucleoside-diphosphate kinase: AK9.

## C1-unit interconversion, eukaryotes (module M00141, complete in this genome)
1. Tetrahydrofolate => 5,10-Methylenetetrahydrofolate. 5,10-Methylenetetrahydrofolate + Glycine + H2O <=> Tetrahydrofolate + L-Serine (R00945, EC 2.1.2.1). Catalysed by glycine hydroxymethyltransferase: SHMT1 (102506187), SHMT2 (102514718).
2. 5,10-Methylenetetrahydrofolate <=> 5,10-Methenyltetrahydrofolate. 5,10-Methylenetetrahydrofolate + NADP+ <=> 5,10-Methenyltetrahydrofolate + NADPH (R01220, EC 1.5.1.5). Catalysed by methylenetetrahydrofolate dehydrogenase (NADP+) / methenyltetrahydrofolate cyclohydrolase / formyltetrahydrofolate synthetase: MTHFD1 (102504065). Alternatively: 5,10-Methylenetetrahydrofolate + NAD+ <=> 5,10-Methenyltetrahydrofolate + NADH (R01218, EC 1.5.1.15). Catalysed by methylenetetrahydrofolate dehydrogenase(NAD+) / 5,10-methenyltetrahydrofolate cyclohydrolase: MTHFD2 (102506350), MTHFD2L (102507186).
3. 5,10-Methenyltetrahydrofolate <=> 10-Formyltetrahydrofolate. 5,10-Methenyltetrahydrofolate + H2O <=> 10-Formyltetrahydrofolate + H+ (R01655, EC 3.5.4.9). Catalysed by methylenetetrahydrofolate dehydrogenase (NADP+) / methenyltetrahydrofolate cyclohydrolase / formyltetrahydrofolate synthetase: MTHFD1; methylenetetrahydrofolate dehydrogenase(NAD+) / 5,10-methenyltetrahydrofolate cyclohydrolase: MTHFD2, MTHFD2L.
4. 10-Formyltetrahydrofolate => Tetrahydrofolate. Tetrahydrofolate + Formate + ATP <=> ADP + Orthophosphate + 10-Formyltetrahydrofolate (R00943, EC 6.3.4.3). Catalysed by methylenetetrahydrofolate dehydrogenase (NADP+) / methenyltetrahydrofolate cyclohydrolase / formyltetrahydrofolate synthetase: MTHFD1; monofunctional C1-tetrahydrofolate synthase, mitochondrial: MTHFD1L (102504672).

## Molybdenum cofactor biosynthesis, GTP => molybdenum cofactor (module M00880, complete in this genome)
1. GTP => (8S)-3',8-Cyclo-7,8-dihydroguanosine 5'-triphosphate. GTP + S-Adenosyl-L-methionine + Reduced acceptor <=> (8S)-3',8-Cyclo-7,8-dihydroguanosine 5'-triphosphate + 5'-Deoxyadenosine + L-Methionine + Acceptor (R09394, EC 4.1.99.22). Catalysed by GTP 3',8-cyclase / cyclic pyranopterin monophosphate synthase: MOCS1 (102519752).
2. (8S)-3',8-Cyclo-7,8-dihydroguanosine 5'-triphosphate => Precursor Z. (8S)-3',8-Cyclo-7,8-dihydroguanosine 5'-triphosphate + H2O <=> Precursor Z + Diphosphate (R11372, EC 4.6.1.17). Catalysed by GTP 3',8-cyclase / cyclic pyranopterin monophosphate synthase: MOCS1.
3. Precursor Z => Molybdopterin. Precursor Z + 2 Thiocarboxy-[sulfur-carrier protein] <=> Molybdopterin + 2 Sulfur-carrier protein (R09395, EC 2.8.1.12). Catalysed by molybdopterin synthase catalytic subunit: MOCS2 (102523167).
4. Molybdopterin => Adenylated molybdopterin. ATP + Molybdopterin <=> Diphosphate + Adenylated molybdopterin (R09726, EC 2.7.7.75). Catalysed by gephyrin: GPHN (102519326).
5. Adenylated molybdopterin => Molybdoenzyme molybdenum cofactor. Adenylated molybdopterin + Molybdate <=> Molybdoenzyme molybdenum cofactor + AMP + H2O (R09735, EC 2.10.1.1). Catalysed by gephyrin: GPHN.

## Glutathione biosynthesis, glutamate => glutathione (module M00118, complete in this genome)
1. L-Glutamate => gamma-L-Glutamyl-L-cysteine. ATP + L-Glutamate + L-Cysteine <=> ADP + Orthophosphate + gamma-L-Glutamyl-L-cysteine (R00894, EC 6.3.2.2). Catalysed by glutamate---cysteine ligase catalytic subunit: GCLC (102516188); glutamate---cysteine ligase regulatory subunit: GCLM (102511184).
2. gamma-L-Glutamyl-L-cysteine => Glutathione. ATP + gamma-L-Glutamyl-L-cysteine + Glycine <=> ADP + Orthophosphate + Glutathione (R00497, EC 6.3.2.3). Catalysed by glutathione synthase: GSS (102508541).

## Lipoic acid biosynthesis, eukaryotes, octanoyl-ACP => dihydrolipoyl-H (module M00882, complete in this genome)
1. Octanoyl-[acp] => [Glycine cleavage system H]-N6-octanoyl-L-lysine. Octanoyl-[acp] + Glycine cleavage system H <=> [Glycine cleavage system H]-N6-octanoyl-L-lysine + Acyl-carrier protein (R12428, EC 2.3.1.181). Catalysed by lipoyl(octanoyl) transferase 2: LIPT2 (102515672).
2. [Glycine cleavage system H]-N6-octanoyl-L-lysine => Dihydrolipoylprotein. [Glycine cleavage system H]-N6-octanoyl-L-lysine + [Fe-S] cluster scaffold protein carrying a [4Fe-4S]2+ cluster + 2 S-Adenosyl-L-methionine + 2 Reduced [2Fe-2S] ferredoxin + 8 H+ <=> Dihydrolipoylprotein + [Fe-S] cluster scaffold protein + 2 Hydrogen sulfide + 4 Fe2+ + 2 L-Methionine + 2 5'-Deoxyadenosine + 2 Oxidized [2Fe-2S] ferredoxin (R12424, EC 2.8.1.8). Catalysed by lipoyl synthase: LIAS (102517147).

## De novo pyrimidine biosynthesis, glutamine (+ PRPP) => UMP (module M00051, partly present)
1. L-Glutamine => Carbamoyl phosphate. 2 ATP + L-Glutamine + HCO3- + H2O <=> 2 ADP + Orthophosphate + L-Glutamate + Carbamoyl phosphate (R00575, EC 6.3.5.5). Catalysed by carbamoyl-phosphate synthase / aspartate carbamoyltransferase / dihydroorotase: CAD (102513447).
2. Carbamoyl phosphate => N-Carbamoyl-L-aspartate. Carbamoyl phosphate + L-Aspartate <=> Orthophosphate + N-Carbamoyl-L-aspartate (R01397, EC 2.1.3.2). Catalysed by carbamoyl-phosphate synthase / aspartate carbamoyltransferase / dihydroorotase: CAD.
3. N-Carbamoyl-L-aspartate => (S)-Dihydroorotate. (S)-Dihydroorotate + H2O <=> N-Carbamoyl-L-aspartate (R01993, EC 3.5.2.3). Catalysed by carbamoyl-phosphate synthase / aspartate carbamoyltransferase / dihydroorotase: CAD.
4. (S)-Dihydroorotate => Orotate. (S)-Dihydroorotate + Quinone <=> Orotate + Hydroquinone (R01868, EC 1.3.5.2). Catalysed by dihydroorotate dehydrogenase: DHODH (102514991).
5. Orotate + 5-Phospho-alpha-D-ribose 1-diphosphate => Orotidine 5'-phosphate. Orotidine 5'-phosphate + Diphosphate <=> Orotate + 5-Phospho-alpha-D-ribose 1-diphosphate (R01870, EC 2.4.2.10). Catalysed by uridine monophosphate synthetase: UMPS (102516645).
6. Orotidine 5'-phosphate => UMP. Orotidine 5'-phosphate <=> UMP + CO2 (R00965, EC 4.1.1.23). Catalysed by uridine monophosphate synthetase: UMPS.

## Heme biosynthesis, bacteria, glutamyl-tRNA => coproporphyrin III => heme (module M00926, partly present)
1. L-Glutamyl-tRNA(Glu) => (S)-4-Amino-5-oxopentanoate. Reaction R04109. No gene is listed for this step.
2. (S)-4-Amino-5-oxopentanoate => 5-Aminolevulinate. Reaction R02272. No gene is listed for this step.
3. 5-Aminolevulinate => Porphobilinogen. Reaction R00036 (ALAD), as in step 2 of module M00868.
4. Porphobilinogen => Hydroxymethylbilane. Reaction R00084 (HMBS), as in step 3 of module M00868.
5. Hydroxymethylbilane => Uroporphyrinogen III. Reaction R03165 (UROS), as in step 4 of module M00868.
6. Uroporphyrinogen III => Coproporphyrinogen III. Reaction R03197 (UROD), as in step 5 of module M00868.
7. Coproporphyrinogen III => Coproporphyrin III. Coproporphyrinogen III + 3 Oxygen <=> Coproporphyrin III + 3 Hydrogen peroxide (R04178, EC 1.3.3.15). Catalysed by protoporphyrinogen/coproporphyrinogen III oxidase: PPOX.
8. Coproporphyrin III => Fe-coproporphyrin III. Fe-coproporphyrin III + 2 H+ <=> Coproporphyrin III + Fe2+ (R11329, EC 4.99.1.9). Catalysed by protoporphyrin/coproporphyrin ferrochelatase: FECH.
9. Fe-coproporphyrin III => Heme. Reaction R11522. No gene is listed for this step.

## NAD biosynthesis, aspartate => quinolinate => NAD (module M00115, partly present)
1. L-Aspartate => Iminoaspartate. L-Aspartate + NAD+ <=> Iminoaspartate + NADH + H+ (R07410, EC 1.4.1.21). Catalysed by aspartate dehydrogenase: ASPDH (102516988). Alternatively: L-Aspartate + NADP+ <=> Iminoaspartate + NADPH + H+ (R07407, EC 1.4.1.21). Catalysed by aspartate dehydrogenase: ASPDH.
2. Iminoaspartate => Quinolinate. Reaction R04292. No gene is listed for this step.
3. Quinolinate => Nicotinate D-ribonucleotide. Reaction R03348 (QPRT), as in step 7 of module M00912.
4. Nicotinate D-ribonucleotide => Deamino-NAD+. Reaction R03005 (NMNAT2, NMNAT1, NMNAT3), as in step 8 of module M00912.
5. Deamino-NAD+ => NAD+. Reaction R00257 (NADSYN1), as in step 9 of module M00912.

## Further reactions
- L-Glutamate => L-Glutamyl-tRNA(Glu). tRNA(Glu) + L-Glutamate + ATP <=> L-Glutamyl-tRNA(Glu) + Diphosphate + AMP (R05578, EC 6.1.1.17). Catalysed by glutamyl-tRNA synthetase: EARS2 (102513224); bifunctional glutamyl/prolyl-tRNA synthetase: EPRS1 (102505041).
- Malonyl-[acp] methyl ester => 3-Ketoglutaryl-[acp] methyl ester. Malonyl-[acp] methyl ester + Malonyl-[acyl-carrier protein] <=> 3-Ketoglutaryl-[acp] methyl ester + CO2 + Acyl-carrier protein (R10115, EC 2.3.1.179). Catalysed by 3-oxoacyl-[acyl-carrier-protein] synthase II: OXSM (102521945).
- Glutaryl-[acp] methyl ester => 3-Ketopimeloyl-[acp] methyl ester. Glutaryl-[acp] methyl ester + Malonyl-[acyl-carrier protein] <=> 3-Ketopimeloyl-[acp] methyl ester + CO2 + Acyl-carrier protein (R10119, EC 2.3.1.179). Catalysed by 3-oxoacyl-[acyl-carrier-protein] synthase II: OXSM.
- Riboflavin => FMN. ATP + Riboflavin <=> ADP + FMN (R00549, EC 2.7.1.26). Catalysed by riboflavin kinase: RFK (102511578).
- FMN => FAD. ATP + FMN <=> Diphosphate + FAD (R00161, EC 2.7.7.2). Catalysed by FAD synthetase: FLAD1 (102504306).
- 5-Methoxy-2-methyl-3-(all-trans-polyprenyl)benzene-1,4-diol => 3-Demethylubiquinol. 5-Methoxy-2-methyl-3-(all-trans-polyprenyl)benzene-1,4-diol + Reduced acceptor + Oxygen <=> 3-Demethylubiquinol + Acceptor + H2O (R12067, EC 1.14.99.60). Catalysed by 3-demethoxyubiquinol 3-hydroxylase: COQ7.
- Cob(II)yrinate a,c diamide => Adenosyl cobyrinate a,c diamide. 2 ATP + 2 Cob(II)yrinate a,c diamide + [Reduced NADPH---hemoprotein reductase] <=> 2 Triphosphate + 2 Adenosyl cobyrinate a,c diamide + [Oxidized NADPH---hemoprotein reductase] (R12184, EC 2.5.1.17). Catalysed by cob(I)alamin adenosyltransferase: MMAB (102511267).
- D-Fructose 6-phosphate => D-Mannose 6-phosphate. D-Mannose 6-phosphate <=> D-Fructose 6-phosphate (R00772, EC 5.3.1.8). Catalysed by mannose-6-phosphate isomerase: MPI (102519312).
- D-Mannose 6-phosphate <=> D-Mannose 1-phosphate (R01818, EC 5.4.2.8). Catalysed by phosphomannomutase: PMM2 (102504959), PMM1 (102513620).
- D-Mannose 1-phosphate => GDP-mannose. GTP + D-Mannose 1-phosphate <=> Diphosphate + GDP-mannose (R00885, EC 2.7.7.13). Catalysed by mannose-1-phosphate guanylyltransferase: GMPPB (102505404), GMPPA (102524106).
- Dihydropteroate => Dihydrofolate. ATP + Dihydropteroate + L-Glutamate <=> ADP + Orthophosphate + Dihydrofolate (R02237, EC 6.3.2.17). Catalysed by folylpolyglutamate synthase: FPGS (102503582).
- Dihydrofolate <=> Tetrahydrofolate. Tetrahydrofolate + NAD+ <=> Dihydrofolate + NADH + H+ (R00936, EC 1.5.1.3). Catalysed by dihydrofolate reductase: DHFR (102504862).
- Dihydrofolate <=> Tetrahydrofolate. Tetrahydrofolate + NADP+ <=> Dihydrofolate + NADPH + H+ (R00939, EC 1.5.1.3). Catalysed by dihydrofolate reductase: DHFR.
- 2-Oxo-3-hydroxy-4-phosphobutanoate <=> O-Phospho-4-hydroxy-L-threonine. O-Phospho-4-hydroxy-L-threonine + 2-Oxoglutarate <=> 2-Oxo-3-hydroxy-4-phosphobutanoate + L-Glutamate (R05085, EC 2.6.1.52). Catalysed by phosphoserine aminotransferase: PSAT1 (102507895).
- Pyridoxine phosphate => Pyridoxal phosphate. Pyridoxine phosphate + Oxygen <=> Hydrogen peroxide + Pyridoxal phosphate (R00278, EC 1.4.3.5). Catalysed by pyridoxamine 5'-phosphate oxidase: PNPO (102508081).
- (R)-4'-Phosphopantothenoyl-L-cysteine => Pantetheine 4'-phosphate. (R)-4'-Phosphopantothenoyl-L-cysteine <=> Pantetheine 4'-phosphate + CO2 (R03269, EC 4.1.1.36). Catalysed by phosphopantothenoylcysteine decarboxylase: PPCDC (102507070).
- Pantetheine 4'-phosphate => Dephospho-CoA. ATP + Pantetheine 4'-phosphate <=> Diphosphate + Dephospho-CoA (R03035, EC 2.7.7.3). Catalysed by phosphopantetheine adenylyltransferase / dephospho-CoA kinase: COASY (102518963).
- Thiamin monophosphate => Thiamine. Thiamin monophosphate + H2O <=> Thiamine + Orthophosphate (R02135, EC 3.1.3.1). Catalysed by alkaline phosphatase: 102508732, 102510064, ALPL (102512631), 102523874.
- Thiamine => Thiamin diphosphate. ATP + Thiamine <=> AMP + Thiamin diphosphate (R00619, EC 2.7.6.2). Catalysed by thiamine pyrophosphokinase: TPK1 (102523798).
- L-Valine <=> 3-Methyl-2-oxobutanoic acid. L-Valine + 2-Oxoglutarate <=> 3-Methyl-2-oxobutanoic acid + L-Glutamate (R01214, EC 2.6.1.42). Catalysed by branched-chain amino acid aminotransferase: BCAT2 (102513928), BCAT1 (102515345).
- Pantothenate => D-4'-Phosphopantothenate. ATP + Pantothenate <=> ADP + D-4'-Phosphopantothenate (R03018, EC 2.7.1.33). Catalysed by type II pantothenate kinase: PANK1 (102513935), PANK2 (102520847).
- Dephospho-CoA => CoA. ATP + Dephospho-CoA <=> ADP + CoA (R00130, EC 2.7.1.24). Catalysed by phosphopantetheine adenylyltransferase / dephospho-CoA kinase: COASY.
- 3-Aminopropanal => beta-Alanine. 3-Aminopropanal + NAD+ + H2O <=> beta-Alanine + NADH + H+ (R00904, EC 1.2.1.3). Catalysed by aldehyde dehydrogenase (NAD+): ALDH16A1 (102507986), ALDH2 (102510977), ALDH3A2 (102517581).
- [Lipoyl-carrier protein E2]-N6-octanoyl-L-lysine => Enzyme N6-(dihydrolipoyl)lysine. [Lipoyl-carrier protein E2]-N6-octanoyl-L-lysine + [Fe-S] cluster scaffold protein carrying a [4Fe-4S]2+ cluster + 2 S-Adenosyl-L-methionine + 2 Reduced [2Fe-2S] ferredoxin + 8 H+ <=> Enzyme N6-(dihydrolipoyl)lysine + [Fe-S] cluster scaffold protein + 2 Hydrogen sulfide + 4 Fe2+ + 2 L-Methionine + 2 5'-Deoxyadenosine + 2 Oxidized [2Fe-2S] ferredoxin (R12423, EC 2.8.1.8). Catalysed by lipoyl synthase: LIAS.
- 7,8-Dihydroneopterin 3'-triphosphate => 7,8-Dihydroneopterin. 7,8-Dihydroneopterin 3'-triphosphate + 3 H2O <=> 7,8-Dihydroneopterin + 3 Orthophosphate (R04620, EC 3.1.3.1). Catalysed by alkaline phosphatase: 102508732, 102510064, ALPL, 102523874.
- Phylloquinol => Vitamin K1 epoxide. Gla protein + Vitamin K1 epoxide + H2O <=> Gla protein precursor + Phylloquinol + CO2 + Oxygen (R05144, EC 4.1.1.90). Catalysed by vitamin K-dependent gamma-carboxylase: GGCX (102506387).
- Vitamin K1 epoxide => Phylloquinone. Phylloquinone + Oxidized dithiothreitol + H2O <=> Vitamin K1 epoxide + Dithiothreitol (R03511, EC 1.17.4.4). Catalysed by vitamin-K-epoxide reductase (warfarin-sensitive): VKORC1L1 (102506472), VKORC1 (102515335).
- Phylloquinone => Phylloquinol. Phylloquinone + NADH + H+ <=> Phylloquinol + NAD+ (R03816, EC 1.6.5.2). Catalysed by NAD(P)H dehydrogenase (quinone): NQO1 (102514377).
- Heme => Heme O. Heme + H2O + trans,trans-Farnesyl diphosphate <=> Heme O + Diphosphate (R07411, EC 2.5.1.141). Catalysed by heme o synthase: 102512561.
- Heme O => Heme A. Heme O + H2O + 2 Acceptor <=> Heme A + 2 Reduced acceptor (R07412, EC 1.17.99.9). Catalysed by heme a synthase: COX15 (102504084).
- GTP => 7,8-Dihydroneopterin 3'-triphosphate. GTP + H2O <=> 7,8-Dihydroneopterin 3'-triphosphate + Formate (R00424, EC 3.5.4.16). Catalysed by GTP cyclohydrolase IA: GCH1 (102522642).
- 7,8-Dihydroneopterin 3'-triphosphate => 6-Pyruvoyltetrahydropterin. 7,8-Dihydroneopterin 3'-triphosphate <=> 6-Pyruvoyltetrahydropterin + Triphosphate (R04286, EC 4.2.3.12). Catalysed by 6-pyruvoyltetrahydropterin/6-carboxytetrahydropterin synthase: PTS (102523696).
- 6-Pyruvoyltetrahydropterin => Tetrahydrobiopterin. Tetrahydrobiopterin + 2 NADP+ <=> 6-Pyruvoyltetrahydropterin + 2 NADPH + 2 H+ (R08208, EC 1.1.1.153). Catalysed by sepiapterin reductase: SPR (102504049).
- Menaquinol => 2,3-Epoxymenaquinone. 2,3-Epoxymenaquinone + Gla protein + H2O <=> Menaquinol + Gla protein precursor + CO2 + Oxygen (R09991, EC 4.1.1.90). Catalysed by vitamin K-dependent gamma-carboxylase: GGCX.
- 2,3-Epoxymenaquinone => Menaquinone. 2,3-Epoxymenaquinone + Dithiothreitol <=> Menaquinone + Oxidized dithiothreitol + H2O (R09992, EC 1.17.4.4). Catalysed by vitamin-K-epoxide reductase (warfarin-sensitive): VKORC1L1, VKORC1.
- Menaquinone => Menaquinol. Menaquinone + H+ + NADH <=> Menaquinol + NAD+ (R02964, EC 1.6.5.2). Catalysed by NAD(P)H dehydrogenase (quinone): NQO1.
- NAD+ => NADP+. ATP + NAD+ <=> ADP + NADP+ (R00104, EC 2.7.1.23). Catalysed by NAD+ kinase: NADK (102507929), NADK2 (102523837).
- Dihydrofolate <=> Folate. Dihydrofolate + NAD+ <=> Folate + NADH + H+ (R02235, EC 1.5.1.3). Catalysed by dihydrofolate reductase: DHFR.
- Folate => Tetrahydrofolate. Tetrahydrofolate + 2 NAD+ <=> Folate + 2 NADH + 2 H+ (R00937, EC 1.5.1.3). Catalysed by dihydrofolate reductase: DHFR.
- Tetrahydrofolate <=> THF-L-glutamate. ATP + Tetrahydrofolate + L-Glutamate <=> ADP + Orthophosphate + THF-L-glutamate (R00942, EC 6.3.2.17). Catalysed by folylpolyglutamate synthase: FPGS.
- Folate => Tetrahydrofolate. Tetrahydrofolate + 2 NADP+ <=> Folate + 2 NADPH + 2 H+ (R00940, EC 1.5.1.3). Catalysed by dihydrofolate reductase: DHFR.
- Dihydrofolate <=> Folate. Dihydrofolate + NADP+ <=> Folate + NADPH + H+ (R02236, EC 1.5.1.3). Catalysed by dihydrofolate reductase: DHFR.
- Enzyme N6-(dihydrolipoyl)lysine <=> Enzyme N6-(lipoyl)lysine. Enzyme N6-(dihydrolipoyl)lysine + NAD+ <=> Enzyme N6-(lipoyl)lysine + NADH + H+ (R07618, EC 1.8.1.4). Catalysed by dihydrolipoyl dehydrogenase: DLD (102522148).
- beta-Carotene => Retinal. beta-Carotene + Oxygen <=> 2 Retinal (R00032, EC 1.13.11.63). Catalysed by beta-carotene 15,15'-dioxygenase: BCO1 (102513983).
- Pyridoxal <=> Pyridoxal phosphate. Pyridoxal phosphate + H2O <=> Pyridoxal + Orthophosphate (R00173, EC 3.1.3.74). Catalysed by pyridoxal phosphate phosphatase PHOSPHO2: PHOSPHO2 (102504844).
- Pyridoxal <=> Pyridoxal phosphate. ATP + Pyridoxal <=> ADP + Pyridoxal phosphate (R00174, EC 2.7.1.35). Catalysed by pyridoxine kinase: PDXK (102519514).
- L-Methionine => S-Adenosyl-L-methionine. Orthophosphate + Diphosphate + S-Adenosyl-L-methionine <=> ATP + L-Methionine + H2O (R00177, EC 2.5.1.6). Catalysed by S-adenosylmethionine synthetase: MAT2B (102505516), MAT2A (102506642), MAT1A (102506798).
- Nicotinate => Nicotinate D-ribonucleotide. Nicotinate D-ribonucleotide + Diphosphate + ADP + Orthophosphate <=> Nicotinate + 5-Phospho-alpha-D-ribose 1-diphosphate + ATP + H2O + H+ (R01724, EC 6.3.4.21). Catalysed by nicotinate phosphoribosyltransferase: NAPRT (102511328).
- Cob(I)alamin => Cobamide coenzyme. ATP + Cob(I)alamin <=> Triphosphate + Cobamide coenzyme (R01492, EC 2.5.1.17). Catalysed by cob(I)alamin adenosyltransferase: MMAB.
- Pyridoxine <=> Pyridoxine phosphate. ATP + Pyridoxine <=> ADP + Pyridoxine phosphate (R01909, EC 2.7.1.35). Catalysed by pyridoxine kinase: PDXK.
- Pyridoxine <=> Pyridoxine phosphate. Pyridoxine + Orthophosphate <=> Pyridoxine phosphate + H2O (R01911, EC 3.1.3.74). Catalysed by pyridoxal phosphate phosphatase PHOSPHO2: PHOSPHO2.
- Retinol <=> Retinal. Retinol + NAD+ <=> Retinal + NADH + H+ (R02124, EC 1.1.1.105). Catalysed by 17beta-estradiol 17-dehydrogenase / all-trans-retinol dehydrogenase (NAD+) / 3alpha(17beta)-hydroxysteroid dehydrogenase (NAD+): 102508382; all-trans-retinol dehydrogenase (NAD+): 102517328.
- 3-(4-Hydroxyphenyl)pyruvate => Homogentisate. 3-(4-Hydroxyphenyl)pyruvate + Oxygen <=> Homogentisate + CO2 (R02521, EC 1.13.11.27). Catalysed by 4-hydroxyphenylpyruvate dioxygenase: HPD (102521131).
- L-Cysteine => [Enzyme]-S-sulfanylcysteine. [Enzyme]-cysteine + L-Cysteine <=> [Enzyme]-S-sulfanylcysteine + L-Alanine (R07460, EC 2.8.1.7). Catalysed by cysteine desulfurase: NFS1 (102514245).
- Retinol <=> Retinal. Retinol + NADP+ <=> Retinal + NADPH + H+ (R08379, EC 1.1.1.300). Catalysed by short-chain dehydrogenase/reductase 3: DHRS3 (102524578); retinol dehydrogenase 11: RDH11 (102517215); retinol dehydrogenase 12: RDH12 (102516964); retinol dehydrogenase 13: RDH13 (102511414).
- 7,8-Dihydrobiopterin => Tetrahydrobiopterin. Tetrahydrobiopterin + NADP+ <=> 7,8-Dihydrobiopterin + NADPH + H+ (R11765, EC 1.5.1.3). Catalysed by dihydrofolate reductase: DHFR.
- THF-polyglutamate <=> THF-polyglutamate. ATP + THF-polyglutamate(n) + L-Glutamate <=> ADP + Orthophosphate + THF-polyglutamate(n+1) (R04241, EC 6.3.2.17). Catalysed by folylpolyglutamate synthase: FPGS.
- THF-polyglutamate => Tetrahydrofolate. THF-polyglutamate + (n-1) H2O <=> Tetrahydrofolate + (n-1) L-Glutamate (R04242, EC 3.4.19.9). Catalysed by gamma-glutamyl hydrolase: GGH (102507789).

## Modules complete in this genome
- Ubiquinone biosynthesis, eukaryotes, 4-hydroxybenzoate + polyprenyl-PP => ubiquinone (M00128)
- Ascorbate biosynthesis, animals, glucose-1P => ascorbate (M00129)
- Adenine ribonucleotide biosynthesis, IMP => ADP,ATP (M00049)
- Pyrimidine ribonucleotide biosynthesis, UMP => UDP/UTP,CDP/CTP (M00052)
- C1-unit interconversion, eukaryotes (M00141)
- Glutathione biosynthesis, glutamate => glutathione (M00118)
- Heme biosynthesis, animals and fungi, glycine => heme (M00868)
- Tetrahydrobiopterin biosynthesis, GTP => BH4 (M00842)
- Lipoic acid biosynthesis, eukaryotes, octanoyl-ACP => dihydrolipoyl-H (M00882)
- Molybdenum cofactor biosynthesis, GTP => molybdenum cofactor (M00880)
- NAD biosynthesis, tryptophan => quinolinate => NAD (M00912)
